E. coli iJR904 (bioasp/meneco-pp): Transport
Organism: an organism or community that the file does not name
67 reactions.
The model file names no subsystems; reactions are grouped by the subsystem or pathway that their identifiers have in BiGG, VMH, KEGG or MetaCyc, so a group may be only a fragment of its pathway.

reaction | equation | compartment | EC | gene rule | PMID
N-Acetyl-D-glucosamine transport via PEP:Pyr PTS | N-Acetyl-D-glucosamine [extraorganism] + Phosphoenolpyruvate [cytosol] → Pyruvate [cytosol] + N-Acetyl-D-glucosamine 6-phosphate [cytosol] | several | - | - | -
ADNt2r | Adenosine [extraorganism] + H+ [extraorganism] ⇌ H+ [cytosol] + Adenosine [cytosol] | several | - | - | -
L-alanine transport via ABC system | ala-L [extraorganism] + ATP C10H12N5O13P3 [cytosol] + H2O [cytosol] → ADP C10H12N5O10P2 [cytosol] + H+ [cytosol] + ala-L [cytosol] + Phosphate [cytosol] | several | - | - | -
L-arabinose transport via ABC system | arab-L [extraorganism] + ATP C10H12N5O13P3 [cytosol] + H2O [cytosol] → ADP C10H12N5O10P2 [cytosol] + H+ [cytosol] + Phosphate [cytosol] + arab-L [cytosol] | several | 3.6.3.17 | - | -
L-arabinose transport via proton symport | arab-L [extraorganism] + H+ [extraorganism] ⇌ H+ [cytosol] + arab-L [cytosol] | several | - | - | -
L asparagine reversible transport via proton symport | asn-L [extraorganism] + H+ [extraorganism] ⇌ H+ [cytosol] + asn-L [cytosol] | several | - | - | -
L-aspartate transport via ABC system | asp-L [extraorganism] + ATP C10H12N5O13P3 [cytosol] + H2O [cytosol] → ADP C10H12N5O10P2 [cytosol] + H+ [cytosol] + asp-L [cytosol] + Phosphate [cytosol] | several | 3.6.3.21 | - | -
Choline transport via ABC system | ATP C10H12N5O13P3 [cytosol] + Choline C5H14NO [extraorganism] + H2O [cytosol] → Choline C5H14NO [cytosol] + ADP C10H12N5O10P2 [cytosol] + H+ [cytosol] + Phosphate [cytosol] | several | - | - | -
Cytosine transport in via proton symport | Cytosine [extraorganism] + H+ [extraorganism] → H+ [cytosol] + Cytosine [cytosol] | several | - | - | -
Cytidine transport in via proton symport | Cytidine [extraorganism] + H+ [extraorganism] → H+ [cytosol] + Cytidine [cytosol] | several | - | - | -
D-alanine transport via proton symport | ala-D [extraorganism] + H+ [extraorganism] ⇌ H+ [cytosol] + ala-D [cytosol] | several | - | - | -
Iron (II) transport via ABC system | ATP C10H12N5O13P3 [cytosol] + Fe2+ [extraorganism] + H2O [cytosol] → ADP C10H12N5O10P2 [cytosol] + H+ [cytosol] + Phosphate [cytosol] + Fe2+ [cytosol] | several | - | - | -
D-fructose transport via PEP:Pyr PTS | D-Fructose [extraorganism] + Phosphoenolpyruvate [cytosol] → Pyruvate [cytosol] + D-Fructose 1-phosphate [cytosol] | several | - | - | -
Glucose-6-phosphate transport via phosphate antiport | D-Glucose 6-phosphate [extraorganism] + 2 Phosphate [cytosol] → 2 Phosphate [extraorganism] + D-Glucose 6-phosphate [cytosol] | several | - | - | -
D-galactonate transport via proton symport, reversible | galctn-D [extraorganism] + H+ [extraorganism] ⇌ galctn-D [cytosol] + H+ [cytosol] | several | - | - | -
Galactitol transport via PEP:Pyr PTS | Galactitol [extraorganism] + Phosphoenolpyruvate [cytosol] → Pyruvate [cytosol] + Galactitol 1-phosphate [cytosol] | several | - | - | -
D-galacturonate transport via proton symport, reversible | D-Galacturonate [extraorganism] + H+ [extraorganism] ⇌ D-Galacturonate [cytosol] + H+ [cytosol] | several | - | - | -
D galactose transport in via proton symport | D-Galactose [extraorganism] + H+ [extraorganism] → H+ [cytosol] + D-Galactose [cytosol] | several | - | - | -
D-glucosamine transport via PEP:Pyr PTS | D-Glucosamine [extraorganism] + Phosphoenolpyruvate [cytosol] → Pyruvate [cytosol] + D-Glucosamine 6-phosphate [cytosol] | several | - | - | -
D-glucuronate transport via proton symport, reversible | D-Glucuronate [extraorganism] + H+ [extraorganism] ⇌ H+ [cytosol] + D-Glucuronate [cytosol] | several | - | - | -
L-glutamate transport via ABC system | ATP C10H12N5O13P3 [cytosol] + glu-L [extraorganism] + H2O [cytosol] → ADP C10H12N5O10P2 [cytosol] + H+ [cytosol] + glu-L [cytosol] + Phosphate [cytosol] | several | 3.6.3.21 | - | -
L glutamate transport via proton symport  reversible | glu-L [extraorganism] + H+ [extraorganism] ⇌ H+ [cytosol] + glu-L [cytosol] | several | - | - | -
Na+/glutamate symport | glu-L [extraorganism] + Sodium [extraorganism] → glu-L [cytosol] + Sodium [cytosol] | several | - | - | -
Glycine betaine transport via ABC system | ATP C10H12N5O13P3 [cytosol] + Glycine betaine [extraorganism] + H2O [cytosol] → ADP C10H12N5O10P2 [cytosol] + H+ [cytosol] + Glycine betaine [cytosol] + Phosphate [cytosol] | several | - | - | -
Glycine betaine transport via proton symport, reversible | Glycine betaine [extraorganism] + H+ [extraorganism] ⇌ H+ [cytosol] + Glycine betaine [cytosol] | several | - | - | -
Sn-Glycerol 3-phosphate transport via ABC system | ATP C10H12N5O13P3 [cytosol] + Glycerol 3-phosphate [extraorganism] + H2O [cytosol] → ADP C10H12N5O10P2 [cytosol] + H+ [cytosol] + Phosphate [cytosol] + Glycerol 3-phosphate [cytosol] | several | 3.6.3.20 | - | -
Glycerol-3-phosphate : phosphate antiporter | Glycerol 3-phosphate [extraorganism] + Phosphate [cytosol] → Phosphate [extraorganism] + Glycerol 3-phosphate [cytosol] | several | - | - | -
L-histidine transport via ABC system | ATP C10H12N5O13P3 [cytosol] + H2O [cytosol] + his-L [extraorganism] → ADP C10H12N5O10P2 [cytosol] + H+ [cytosol] + his-L [cytosol] + Phosphate [cytosol] | several | 3.6.3.21 | - | -
L histidine reversible transport via proton symport | H+ [extraorganism] + his-L [extraorganism] ⇌ H+ [cytosol] + his-L [cytosol] | several | - | - | -
L-isoleucine transport via ABC system | ATP C10H12N5O13P3 [cytosol] + H2O [cytosol] + ile-L [extraorganism] → ADP C10H12N5O10P2 [cytosol] + H+ [cytosol] + Phosphate [cytosol] + ile-L [cytosol] | several | - | - | -
L isoleucine reversible transport via proton symport | H+ [extraorganism] + ile-L [extraorganism] ⇌ H+ [cytosol] + ile-L [cytosol] | several | - | - | -
Potassium ABC transporter | ATP C10H12N5O13P3 [cytosol] + H2O [cytosol] + Potassium [extraorganism] → ADP C10H12N5O10P2 [cytosol] + H+ [cytosol] + Phosphate [cytosol] + Potassium [cytosol] | several | 3.6.3.10, 3.6.3.12 | - | -
L-leucine transport via ABC system | ATP C10H12N5O13P3 [cytosol] + H2O [cytosol] + leu-L [extraorganism] → leu-L [cytosol] + ADP C10H12N5O10P2 [cytosol] + H+ [cytosol] + Phosphate [cytosol] | several | - | - | -
Maltohexaose transport via ABC system | ATP C10H12N5O13P3 [cytosol] + H2O [cytosol] + Maltohexaose [extraorganism] → Maltohexaose [cytosol] + ADP C10H12N5O10P2 [cytosol] + H+ [cytosol] + Phosphate [cytosol] | several | - | - | -
Maltotriose transport via ABC system | ATP C10H12N5O13P3 [cytosol] + H2O [cytosol] + Maltotriose C18H32O16 [extraorganism] → ADP C10H12N5O10P2 [cytosol] + Maltotriose C18H32O16 [cytosol] + H+ [cytosol] + Phosphate [cytosol] | several | 3.6.3 | - | -
Maltose transport via ABC system | ATP C10H12N5O13P3 [cytosol] + H2O [cytosol] + Maltose C12H22O11 [extraorganism] → ADP C10H12N5O10P2 [cytosol] + H+ [cytosol] + Phosphate [cytosol] + Maltose C12H22O11 [cytosol] | several | 3.6.3.19 | - | -
Maltose transport via PEP:Pyr PTS | Maltose C12H22O11 [extraorganism] + Phosphoenolpyruvate [cytosol] → Pyruvate [cytosol] + Maltose 6'-phosphate [cytosol] | several | - | - | -
D-mannose transport via PEP:Pyr PTS | D-Mannose [extraorganism] + Phosphoenolpyruvate [cytosol] → Pyruvate [cytosol] + D-Mannose 6-phosphate [cytosol] | several | - | - | -
D-methionine transport via ABC system | ATP C10H12N5O13P3 [cytosol] + H2O [cytosol] + met-D [extraorganism] → ADP C10H12N5O10P2 [cytosol] + H+ [cytosol] + Phosphate [cytosol] + met-D [cytosol] | several | - | - | -
L-methionine transport via ABC system | ATP C10H12N5O13P3 [cytosol] + H2O [cytosol] + met-L [extraorganism] → ADP C10H12N5O10P2 [cytosol] + H+ [cytosol] + Phosphate [cytosol] + met-L [cytosol] | several | - | - | -
Mannitol transport via PEP:Pyr PTS | D-Mannitol [extraorganism] + Phosphoenolpyruvate [cytosol] → Pyruvate [cytosol] + D-Mannitol 1-phosphate [cytosol] | several | - | - | -
Sodium proton antiporter (H:NA is 2) | 2 H+ [extraorganism] + Sodium [cytosol] → 2 H+ [cytosol] + Sodium [extraorganism] | several | - | - | -
Octadecanoate transport via proton symport | H+ [extraorganism] + Octadecanoate (n-C18:0) [extraorganism] → H+ [cytosol] + Octadecanoate (n-C18:0) [cytosol] | several | - | - | -
L phenylalanine reversible transport via proton symport | H+ [extraorganism] + phe-L [extraorganism] ⇌ H+ [cytosol] + phe-L [cytosol] | several | - | - | -
Phosphate transport via ABC system | ATP C10H12N5O13P3 [cytosol] + H2O [cytosol] + Phosphate [extraorganism] → ADP C10H12N5O10P2 [cytosol] + H+ [cytosol] + 2 Phosphate [cytosol] | several | 3.6.3.27 | - | -
Putrescine transport via ABC system | ATP C10H12N5O13P3 [cytosol] + H2O [cytosol] + Putrescine [extraorganism] → Putrescine [cytosol] + ADP C10H12N5O10P2 [cytosol] + H+ [cytosol] + Phosphate [cytosol] | several | 3.6.3.31 | - | -
D-ribose transport via ABC system | ATP C10H12N5O13P3 [cytosol] + H2O [cytosol] + rib-D [extraorganism] → ADP C10H12N5O10P2 [cytosol] + H+ [cytosol] + rib-D [cytosol] + Phosphate [cytosol] | several | 3.6.3.17 | - | -
L serine reversible transport via proton symport | H+ [extraorganism] + ser-L [extraorganism] ⇌ H+ [cytosol] + ser-L [cytosol] | several | - | - | -
Spermidine transport via ABC system | ATP C10H12N5O13P3 [cytosol] + H2O [cytosol] + Spermidine [extraorganism] → ADP C10H12N5O10P2 [cytosol] + H+ [cytosol] + Spermidine [cytosol] + Phosphate [cytosol] | several | 3.6.3.31 | - | -
SUCCt2b | H+ [cytosol] + Succinate [cytosol] → H+ [extraorganism] + Succinate [extraorganism] | several | - | - | -
Tartrate/succinate antiporter | Succinate [cytosol] + tartr-L [extraorganism] ⇌ tartr-L [cytosol] + Succinate [extraorganism] | several | - | - | -
Sucrose transport via PEP:Pyr PTS | Phosphoenolpyruvate [cytosol] + Sucrose C12H22O11 [extraorganism] → Pyruvate [cytosol] + Sucrose 6-phosphate [cytosol] | several | - | - | -
Sulfate transport via ABC system | ATP C10H12N5O13P3 [cytosol] + H2O [cytosol] + Sulfate [extraorganism] → ADP C10H12N5O10P2 [cytosol] + H+ [cytosol] + Sulfate [cytosol] + Phosphate [cytosol] | several | 3.6.3.25 | - | -
Taurine transport via ABC system | ATP C10H12N5O13P3 [cytosol] + H2O [cytosol] + Taurine C2H7NO3S [extraorganism] → ADP C10H12N5O10P2 [cytosol] + H+ [cytosol] + Taurine C2H7NO3S [cytosol] + Phosphate [cytosol] | several | 3.6.3.36 | - | -
Thymidine transport in via proton symport | H+ [extraorganism] + Thymidine C10H14N2O5 [extraorganism] → Thymidine C10H14N2O5 [cytosol] + H+ [cytosol] | several | - | - | -
Thiamine transport via ABC system | ATP C10H12N5O13P3 [cytosol] + H2O [cytosol] + Thiamin [extraorganism] → ADP C10H12N5O10P2 [cytosol] + H+ [cytosol] + Thiamin [cytosol] + Phosphate [cytosol] | several | - | - | -
Trehalose transport via PEP:Pyr PTS | Phosphoenolpyruvate [cytosol] + Trehalose [extraorganism] → Alpha,alpha'-Trehalose 6-phosphate [cytosol] + Pyruvate [cytosol] | several | 2.7.1.69 | - | -
L tryptophan reversible transport via proton symport | H+ [extraorganism] + trp-L [extraorganism] ⇌ trp-L [cytosol] + H+ [cytosol] | several | - | - | -
Thiosulfate transport via ABC system | ATP C10H12N5O13P3 [cytosol] + H2O [cytosol] + Thiosulfate [extraorganism] → ADP C10H12N5O10P2 [cytosol] + H+ [cytosol] + Phosphate [cytosol] + Thiosulfate [cytosol] | several | 3.6.3.25 | - | -
Tetradecanoate transport via proton symport | H+ [extraorganism] + Tetradecanoate (n-C14:0) [extraorganism] → H+ [cytosol] + Tetradecanoate (n-C14:0) [cytosol] | several | - | - | -
Uracil transport in via proton symport | H+ [extraorganism] + Uracil [extraorganism] → H+ [cytosol] + Uracil [cytosol] | several | - | - | -
L-valine transport via ABC system | ATP C10H12N5O13P3 [cytosol] + H2O [cytosol] + val-L [extraorganism] → ADP C10H12N5O10P2 [cytosol] + H+ [cytosol] + val-L [cytosol] + Phosphate [cytosol] | several | - | - | -
L valine reversible transport via proton symport | H+ [extraorganism] + val-L [extraorganism] ⇌ H+ [cytosol] + val-L [cytosol] | several | - | - | -
D-xylose transport via ABC system | ATP C10H12N5O13P3 [cytosol] + H2O [cytosol] + xyl-D [extraorganism] → ADP C10H12N5O10P2 [cytosol] + H+ [cytosol] + xyl-D [cytosol] + Phosphate [cytosol] | several | - | - | -
D-xylose transport in via proton symport | H+ [extraorganism] + xyl-D [extraorganism] → H+ [cytosol] + xyl-D [cytosol] | several | - | - | -
Nitrite transport in via proton symport, reversible | H+ [extraorganism] + Nitrite [extraorganism] ⇌ Nitrite [cytosol] + H+ [cytosol] | several | - | - | -
Nitrate transport in via nitrite antiport | Nitrite [cytosol] + Nitrate [extraorganism] → Nitrate [cytosol] + Nitrite [extraorganism] | several | - | - | -